One subsystem of fwgem Ectocarpus sp6 SP, a genome-scale metabolic model of Ectocarpus: 3 reactions and 7 genes.

- L-homocysteine + glycine betaine => L-methionine + N,N-dimethylglycine in the cytosol. Trimethylaminoacetate:L-homosysteine S-methyltransferase, encoded by (Ecto_sp6_S_contig7_15995_1 and Ecto_sp6_S_contig7_15994_1) or (Ecto_sp6_S_contig7_15994_1) or (Ecto_sp6_S_contig7_15995_1).
- L-serine + a tetrahydrofolate <=> glycine + a 5,10-methylenetetrahydrofolate + H2O in the cytosol. 5,10-Methylenetetrahydrofolate:glycine hydroxymethyltransferase, encoded by (Ecto_sp6_S_contig144_3795_1) or (Ecto_sp6_S_contig51_13562_1) or (Ecto_sp6_S_contig115_1691_1) or (Ecto_sp6_S_contig31_9478_1) or (Ecto_sp6_S_contig51_13562_1 and Ecto_sp6_S_contig115_1691_1).
- sarcosine + a tetrahydrofolate + an oxidized electron-transfer flavoprotein + H+ => glycine + a 5,10-methylenetetrahydrofolate + a reduced electron-transfer flavoprotein in the cytosol. RXN-22741, encoded by Ecto_sp6_S_contig45_12428_1.

Genes: Ecto_sp6_S_contig7_15995_1, Ecto_sp6_S_contig7_15994_1, Ecto_sp6_S_contig144_3795_1, Ecto_sp6_S_contig51_13562_1, Ecto_sp6_S_contig115_1691_1, Ecto_sp6_S_contig31_9478_1, Ecto_sp6_S_contig45_12428_1

Subsystem: glycine betaine degradation II (mammalian)